Model Exported from COBRA Toolbox (hongzhonglu/yeast_GEM_multi_omics_analysis): tRNA metabolism
Organism: Saccharomyces cerevisiae S288C
23 reactions and 24 genes.

1. alanyl-tRNA synthetase
   ATP + L-alanine + tRNA(Ala) → Ala-tRNA(Ala) + AMP + diphosphate  (cytoplasm)
   Genes: ALA1 [YOR335C]

2. arginyl-tRNA synthetase
   ATP + L-arginine + tRNA(Arg) → AMP + Arg-tRNA(Arg) + diphosphate  (cytoplasm)
   Genes: YDR341C

3. Asparaginyl-tRNA synthetase
   ATP + L-asparagine + tRNA(Asn) → AMP + Asn-tRNA(Asn) + diphosphate  (cytoplasm)
   Genes: DED81 [YHR019C]

4. Aspartyl-tRNA synthetase
   ATP + L-aspartate + tRNA(Asp) → AMP + Asp-tRNA(Asp) + diphosphate  (cytoplasm)
   Genes: DPS1 [YLL018C]

5. cysteinyl-tRNA synthetase
   ATP + L-cysteine + tRNA(Cys) → AMP + Cys-tRNA(Cys) + diphosphate  (cytoplasm)
   Genes: CRS1 [YNL247W]

6. glutaminyl-tRNA synthetase
   ATP + L-glutamine + tRNA(Gln) → AMP + diphosphate + Gln-tRNA(Gln)  (cytoplasm)
   Genes: GLN4 [YOR168W]

7. glutamyl-tRNA synthetase
   ATP + L-glutamate + tRNA(Glu) → AMP + diphosphate + Glu-tRNA(Glu)  (cytoplasm)
   Genes: GUS1 [YGL245W]

8. glycyl-tRNA synthetase
   ATP + L-glycine + tRNA(Gly) → AMP + diphosphate + Gly-tRNA(Gly)  (cytoplasm)
   Genes: GRS1 [YBR121C] or GRS2 [YPR081C]

9. histidyl-tRNA synthetase
   ATP + L-histidine + tRNA(His) → AMP + diphosphate + His-tRNA(His)  (cytoplasm)
   Genes: HTS1 [YPR033C]

10. histidyl-tRNA synthetase
   ATP + L-histidine + tRNA(His) → AMP + diphosphate + His-tRNA(His)  (cytoplasm)
   Genes: HTS1 [YPR033C]

11. isoleucyl-tRNA synthetase
   ATP + L-isoleucine + tRNA(Ile) → AMP + diphosphate + Ile-tRNA(Ile)  (cytoplasm)
   Genes: ILS1 [YBL076C]

12. leucyl-tRNA synthetase
   ATP + L-leucine + tRNA(Leu) → AMP + diphosphate + Leu-tRNA(Leu)  (cytoplasm)
   Genes: CDC60 [YPL160W]

13. lysyl-tRNA synthetase
   ATP + L-lysine + tRNA(Lys) → AMP + diphosphate + Lys-tRNA(Lys)  (cytoplasm)
   Genes: KRS1 [YDR037W]

14. methionyl-tRNA synthetase
   ATP + L-methionine + tRNA(Met) → AMP + diphosphate + Met-tRNA(Met)  (cytoplasm)
   Genes: MES1 [YGR264C]

15. phenylalanyl-tRNA synthetase
   ATP + L-phenylalanine + tRNA(Phe) → AMP + diphosphate + Phe-tRNA(Phe)  (cytoplasm)
   Genes: FRS2 [YFL022C] and FRS1 [YLR060W]

16. prolyl-tRNA synthetase
   ATP + L-proline + tRNA(Pro) → AMP + diphosphate + Pro-tRNA(Pro)  (cytoplasm)
   Genes: YHR020W
   Note: model.S(601,719) curated (PR #222)

17. seryl-tRNA synthetase
   ATP + L-serine + tRNA(Ser) → AMP + diphosphate + Ser-tRNA(Ser)  (cytoplasm)
   Genes: SES1 [YDR023W] or DIA4 [YHR011W]

18. threonyl-tRNA synthetase
   ATP + L-threonine + tRNA(Thr) → AMP + diphosphate + Thr-tRNA(Thr)  (cytoplasm)
   Genes: THS1 [YIL078W]

19. tryptophanyl-tRNA synthetase
   ATP + L-tryptophan + tRNA(Trp) → AMP + diphosphate + Trp-tRNA(Trp)  (cytoplasm)
   Genes: WRS1 [YOL097C]

20. tyrosyl-tRNA synthetase
   ATP + L-tyrosine + tRNA(Tyr) → AMP + diphosphate + Tyr-tRNA(Tyr)  (cytoplasm)
   Genes: TYS1 [YGR185C]

21. valyl-tRNA synthetase
   ATP + L-valine + tRNA(Val) → AMP + diphosphate + Val-tRNA(Val)  (cytoplasm)
   Genes: VAS1 [YGR094W]

22. valyl-tRNA synthetase
   ATP + L-valine + tRNA(Val) → AMP + diphosphate + Val-tRNA(Val)  (cytoplasm)
   Genes: VAS1 [YGR094W]

23. L-proline:tRNA(Pro) ligase (AMP-forming)
   ATP + L-proline + tRNA(Pro) → AMP + diphosphate + Pro-tRNA(Pro)  (cytoplasm)
   Genes: AIM10 [YER087W]
   Note: added after new annotation (PR #142)

Genes: ALA1, YDR341C, DED81, DPS1, CRS1, GLN4, GUS1, GRS1, GRS2, HTS1, ILS1, CDC60, KRS1, MES1, FRS2, FRS1, YHR020W, SES1, DIA4, THS1, WRS1, TYS1, VAS1, AIM10